succinate to cytochrome bo oxidase electron transfer in an organism or community that the file does not name
Subsystem of GCA_003086375-draft (mjrimon/Sulfolobus-panGEM), a genome-scale metabolic model of an organism or community that the file does not name. It holds 6 reactions and 1 gene.

1. fumarate reductase, EC 1.3.5.1
   Fumarate + Menaquinol 8 => Succinate + Menaquinone 8  (cytosol)
   Genes: PVU70843.1

2. fumarate reductase complex (i.e. FRD, involved in anaerobic respiration, repressed in aerobic respiration), EC 1.3.5.1
   Succinate + Ubiquinone-8 => Fumarate + Ubiquinol-8  (cytosol)
   Genes: PVU70843.1

3. fumarate reductase, EC 1.3.5.1
   Fumarate + 2-Demethylmenaquinol 8 => Succinate + 2-Demethylmenaquinone 8  (cytosol)
   Genes: PVU70843.1

4. Succinic dehydrogenase, EC 1.3.5.1
   Succinate + Ubiquinone-6 => Fumarate + Ubiquinol-6  (cytosol)
   Genes: PVU70843.1

5. succinate dehydrogenase (menaquinol 7:0 proton), EC 1.3.5.1
   Fumarate [cytosol] + mql7 [extracellular space] <=> Succinate [cytosol] + Menaquinone 7 [extracellular space]
   Genes: PVU70843.1

6. succinate dehydrogenase (methylmenaquinol 7: 0proton), EC 1.3.5.1
   Fumarate [cytosol] + methymenaquinol 7 [extracellular space] => Succinate [cytosol] + methylmenaquinone 7 [extracellular space]
   Genes: PVU70843.1